One subsystem of SRR9220163.asm1 (Gibbons-Lab/2021_microbiome_course_data), a genome-scale metabolic model of an organism or community that the file does not name: 4 reactions and 4 genes.
The model file names no subsystems; reactions are grouped by the subsystem or pathway that their identifiers have in BiGG, VMH, KEGG or MetaCyc, so a group may be only a fragment of its pathway.

1. FMN reductase  NADPH dependent
   FMN C17H19N4O9P + H+ + NADPH → Flavin mononucleotide reduced C17H21N4O9P + NADP+  (cytosol)
   MetaNetX MNXR99608

2. Menaquinol oxidase  71 protons
   2 H+ [cytosol] + Menaquinol 7 [cytosol] + 0.5 O2 [cytosol] → H2O [cytosol] + 2 H+ [extracellular space] + Menaquinone 7 [cytosol]
   Genes: k141_20_3 and k141_33_120
   MetaNetX MNXR97037

3. NADH dehydrogenase  Menaquinone 7  no proton
   H+ + Menaquinone 7 + NADH → Menaquinol 7 + NAD+  (cytosol)
   Genes: k141_55_4
   Rhea 35559, 35560; MetaNetX MNXR101871

4. Nitrate reductase
   2 H+ [cytosol] + Menaquinol 7 [cytosol] + Nitrate [cytosol] → H2O [cytosol] + 2 H+ [extracellular space] + Menaquinone 7 [cytosol] + Nitrite [cytosol]
   Genes: k141_30_147
   MetaNetX MNXR102059

Subsystem: Membrane bioenergetics